Cardiolipin Biosynthesis CL(16:0/16:0/18:1(11Z)/18:3(9Z,12Z,15Z)) (SMP0080903, PW081919)

Organism: Arabidopsis thaliana
Category: Metabolite Pathway / Metabolic

Steps
1. NADH + Dihydroxyacetone phosphate + Hydrogen Ion => NAD + Glycerol 3-phosphate; catalyst: Glycerol-3-phosphate dehydrogenase [NAD(+)], chloroplastic (DHAPRD)
2. Palmityl-CoA + Glycerol 3-phosphate => Coenzyme A + LPA(16:0/0:0); catalyst: glycerol-3-phosphate acyltransferase 1 (GPAT1)
3. Palmityl-CoA + LPA(16:0/0:0) => Coenzyme A + PA(16:0/16:0); catalyst: 1-acyl-sn-glycerol-3-phosphate acyltransferase 3 (LPAT3)
4. Transport: PA(16:0/16:0) [Mitochondrial Outer Membrane] => PA(16:0/16:0) [Mitochondrial Inner Membrane]
5. Cytidine triphosphate + PA(16:0/16:0) => Pyrophosphate + CDP-DG(16:0/16:0); catalyst: Phosphatidate cytidylyltransferase 1 (CDS1); EC 2.7.7.41
6. Glycerol 3-phosphate + CDP-DG(16:0/16:0) => Cytidine monophosphate + PGP(16:0/16:0); catalyst: CDP-diacylglycerol--glycerol-3-phosphate 3-phosphatidyltransferase 1, chloroplastic (PGP1); EC 2.7.8.5
7. Water + PGP(16:0/16:0) => PG(16:0/16:0) + Phosphate; catalyst: Putative dual specificity protein phosphatase DSP8 (AT2G35680)
8. PG(16:0/16:0) + CDP-DG(18:1(11Z)/18:3(9Z,12Z,15Z)) => Cytidine monophosphate + CL(16:0/16:0/18:1(11Z)/18:3(9Z,12Z,15Z)); catalyst: Cardiolipin synthase (CMP-forming), mitochondrial (CLS)

Linked pathways
Glycolysis via Dihydroxyacetone phosphate

Proteins
Cardiolipin synthase (CMP-forming), mitochondrial (CLS, Q93YW7); Phosphatidate cytidylyltransferase 1 (CDS1, O04928); 1-acyl-sn-glycerol-3-phosphate acyltransferase 3 (LPAT3, Q9SYC8); Putative dual specificity protein phosphatase DSP8 (AT2G35680, Q9ZQP1); glycerol-3-phosphate acyltransferase 1 (GPAT1, Q9SHJ5); CDP-diacylglycerol--glycerol-3-phosphate 3-phosphatidyltransferase 1, chloroplastic (PGP1, O80952); Glycerol-3-phosphate dehydrogenase [NAD(+)] 1, chloroplastic (DHAPRD, Q9SCX9)

Metabolites
CDP-DG(16:0/16:0); CDP-DG(18:1(11Z)/18:3(9Z,12Z,15Z)); CL(16:0/16:0/18:1(11Z)/18:3(9Z,12Z,15Z)); Coenzyme A; Cytidine monophosphate; Cytidine triphosphate; Dihydroxyacetone phosphate; Glycerol 3-phosphate; Hydrogen Ion; LPA(16:0/0:0); NAD; NADH; PA(16:0/16:0); PG(16:0/16:0); PGP(16:0/16:0); Palmityl-CoA; Phosphate; Pyrophosphate; Water

Description
Cardiolipin (CL) is an important component of the inner mitochondrial membrane, and it is essential for the optimal function of numerous enzymes that are involved in mitochondrial energy metabolism (Wikipedia). Cardiolipin biosynthesis occurs mainly in the mitochondria. All membrane-localized enzymes are coloured dark green in the image. First, dihydroxyacetone phosphate (or glycerone phosphate) from glycolysis is used by the chloroplastic enzyme glycerol-3-phosphate dehydrogenase [NAD(+)] to synthesize sn-glycerol 3-phosphate. Second, the mitochondrial enzyme glycerol-3-phosphate acyltransferase esterifies an acyl-group to the sn-1 position of sn-glycerol 3-phosphate to form 1-acyl-sn-glycerol 3-phosphate (lysophosphatidic acid or LPA). Third, the enzyme 1-acyl-sn-glycerol-3-phosphate acyltransferase converts LPA into phosphatidic acid (PA or 1,2-diacyl-sn-glycerol 3-phosphate) by esterifying an acyl-group to the sn-2 position of the glycerol backbone. PA is then transferred to the inner mitochondrial membrane to continue cardiolipin synthesis. Fourth, magnesium-dependent phosphatidate cytidylyltransferase catalyzes the conversion of PA into CDP-diacylglycerol. Fifth, CDP-diacylglycerol--glycerol-3-phosphate 3-phosphatidyltransferase synthesizes phosphatidylglycerophosphate (PGP). Sixth, phosphatidylglycerophosphatase and protein-tyrosine phosphatase dephosphorylates PGP to form phosphatidylglycerol (PG). Last, cardiolipin synthase catalyzes the synthesis of cardiolipin by transferring a phosphatidyl group from a second CDP-diacylglycerol to PG. It requires a divalent metal cation cofactor.

References
PMID 22409430, PMID 22303259, PMID 9628582, PMID 27862469, PMID 14593172, PMID 12897259, PMID 11130712, PMID 14993207, PMID 9085581, PMID 12068104, PMID 10617197